A KEGG organism pathway
Organism: Bacillus velezensis TrigoCor1448 (Prokaryotes > Bacteria > Bacilli > Bacillus)
Genes are placed on KEGG's reference pathway by orthology. The organism may not use every step.

Reaction sequence 1:
1. Sulfate => Adenylyl sulfate. ATP + Sulfate <=> Diphosphate + Adenylyl sulfate (R00529, EC 2.7.7.4). Catalysed by sulfate adenylyltransferase: sat (AJ82_08830).
2. Adenylyl sulfate => 3'-Phosphoadenylyl sulfate. ATP + Adenylyl sulfate <=> ADP + 3'-Phosphoadenylyl sulfate (R00509, EC 2.7.1.25). Catalysed by adenylylsulfate kinase: AJ82_08835.
3. 3'-Phosphoadenylyl sulfate => Sulfite. Thioredoxin + 3'-Phosphoadenylyl sulfate <=> Thioredoxin disulfide + Sulfite + Adenosine 3',5'-bisphosphate (R02021, EC 1.8.4.8). Catalysed by phosphoadenosine phosphosulfate reductase: AJ82_08820.
4. Sulfite => Hydrogen sulfide. Hydrogen sulfide + 3 NADP+ + 3 H2O <=> Sulfite + 3 NADPH + 3 H+ (R00858, EC 1.8.1.2). Catalysed by sulfite reductase (NADPH) flavoprotein alpha-component: AJ82_17310; sulfite reductase (NADPH) hemoprotein beta-component: AJ82_17305.

Further reactions:
* Hydrogen sulfide => L-Cysteine. O-Acetyl-L-serine + Hydrogen sulfide <=> L-Cysteine + Acetate (R00897, EC 2.5.1.47). Catalysed by cysteine synthase: AJ82_00455, AJ82_15330.

This pathway is Sulfur cycle - Bacillus velezensis TrigoCor1448.
KEGG pathway bamt01320
Class: Pathway map

Modules complete in this genome:
* Cysteine biosynthesis, serine => cysteine (M00021)
* Assimilatory sulfate reduction, sulfate => H2S (M00176)
